One subsystem of Bifidobacterium_longum_subsp__infantis_ATCC_15697_=_JCM_1222_SEED_model (Waschina/gapseqEval), a genome-scale metabolic model of Bifidobacterium longum: 3 reactions and 3 genes.
The model file names no subsystems; reactions are grouped by the subsystem or pathway that their identifiers have in BiGG, VMH, KEGG or MetaCyc, so a group may be only a fragment of its pathway.

1. ATP:acetate phosphotransferase, EC 2.7.2.1, 2.7.2.15
   ATP + Acetate <=> ADP + Acetylphosphate  (cytosol_0)
   Genes: fig|391904.5.peg.1740

2. acetyl CoA phosphate acetyltransferase, EC 2.3.1.8
   Phosphate + Acetyl-CoA <=> CoA + Acetylphosphate  (cytosol_0)
   Genes: fig|391904.5.peg.1739

3. L-arginine:taurine amidinotransferase, EC 2.1.4.1
   L-Arginine + Taurine <=> Ornithine + Taurocyamine  (cytosol_0)
   Genes: fig|391904.5.peg.1090

Genes: fig|391904.5.peg.1740, fig|391904.5.peg.1090, fig|391904.5.peg.1739

Subsystem: Taurine and hypotaurine metabolism